GCA_002925905.1 (dienerlab/2026_strain_course): thiamine diphosphate biosynthesis I (E. coli)
Organism: an organism or community that the file does not name
3 reactions and 2 genes.

reaction | equation | compartment | EC | gene rule | PMID
2-methyl-4-amino-5-hydroxymethylpyrimidine-diphosphate:4-methyl-5-(2-phosphoethyl)-thiazole 2-methyl-4-aminopyridine-5-methenyltransferase | 4-Methyl-5--2-phosphoethyl-thiazole + 4-Amino-2-methyl-5-diphosphomethylpyrimidine => PPi + Thiamine phosphate | cytosol | 2.5.1.3 | PRDB01000001_1_480 | -
ATP:thiamin-phosphate phosphotransferase | H+ + ATP + Thiamine phosphate => TPP + ADP | cytosol | 2.7.4.16 | PRDB01000010_1_61 | -
thiamine-phosphate diphosphorylase | H+ + 4-Amino-2-methyl-5-diphosphomethylpyrimidine + 2-(2-Carboxy-4-methylthiazol-5-yl)ethyl phosphate => PPi + CO2 + Thiamine phosphate | cytosol | 2.5.1.3 | PRDB01000001_1_480 | -

Genes: PRDB01000010_1_61, PRDB01000001_1_480